Cysteine Metabolism in an organism or community that the file does not name
Subsystem of SRR9219891.asm1 (Gibbons-Lab/2021_microbiome_course_data), a genome-scale metabolic model of an organism or community that the file does not name. It holds 20 reactions and 39 genes.
The model file names no subsystems; reactions are grouped by the subsystem or pathway that their identifiers have in BiGG, VMH, KEGG or MetaCyc, so a group may be only a fragment of its pathway.

1. 3-sulfino-alanine transaminase (irreversible), EC 2.6.1.1
   3-Sulfino-L-alanine + 2-Oxoglutarate + H+ <-> 3-Sulfinopyruvate + L-Glutamate  (cytosol)
   Genes: k141_40_611 or k141_44_35 or k141_96_39

2. Alanyl aminopeptidase (cys-gly), EC 3.4.11.1, 3.4.11.2, 3.4.11.23, 3.4.13.-, 3.4.13.18
   Cys Gly + H2O -> L-Cysteine + Glycine  (cytosol)
   Genes: k141_22_228 or k141_40_607 or k141_50_9 or k141_60_144 or k141_60_257 or k141_60_264 or (k141_102_60 and k141_50_9)

3. Cysteine Desulfhydrase, EC 4.4.1.1, 4.4.1.28, 4.4.1.8
   L-Cysteine + H2O -> Hydrogen sulfide + Ammonium + Pyruvate  (cytosol)
   Genes: k141_111_84 or k141_61_16 or k141_62_85 or k141_68_111 or k141_94_262 or k141_95_174

4. Cysteine synthase, EC 2.5.1.47, 2.5.1.65
   O-Acetyl-L-serine + Hydrogen sulfide -> Acetate + L-Cysteine + H+  (cytosol)
   Genes: k141_60_166 or k141_60_172

5. Cysteine desulfurase
   L-Cysteine <-> L-Alanine + Sulfur  (cytosol)
   Genes: k141_60_264

6. Cysteine transaminase, EC 2.6.1.1, 2.6.1.3
   2-Oxoglutarate + L-Cysteine -> L-Glutamate + Mercaptopyruvate  (cytosol)
   Genes: k141_40_611 or k141_44_35 or k141_52_135 or k141_60_56 or k141_96_39

7. 3-mercaptopyruvate sulfurtransferase, EC 2.8.1.2
   Hydrogen cyanide + Mercaptopyruvate -> H+ + Pyruvate + Thiocyanate  (cytosol)
   Genes: k141_111_259 or k141_60_255

8. Cysteine synthase, EC 2.5.1.47, 2.5.1.65
   O-Acetyl-L-serine + Hydrogen sulfide -> Acetate + L-Cysteine + H+  (cytosol)
   Genes: k141_60_166

9. ASPA2
   3-Sulfino-L-alanine + 2-Oxoglutarate + H+ -> 3-Sulfinopyruvate + L-Glutamate  (cytosol)
   Genes: k141_52_135

10. D-cysteine desulfhydrase, EC 4.4.1.15
   D-Cysteine + H2O -> Hydrogen sulfide + Ammonium + Pyruvate  (cytosol)
   Genes: k141_68_111

11. Sulfate adenyltransferase, EC 2.7.7.4
   ATP + GTP + H2O + Sulfate -> Adenosine 5'-phosphosulfate + GDP + Phosphate + Diphosphate  (cytosol)
   Genes: k141_70_119 and k141_70_120

12. Adenylyl-sulfate kinase, EC 2.7.1.25
   Adenosine 5'-phosphosulfate + ATP -> ADP + H+ + 3'-Phosphoadenylyl sulfate  (cytosol)
   Genes: k141_70_118 or k141_70_119 or (k141_70_119 and k141_70_120)

13. Phosphoadenylyl-sulfate reductase (thioredoxin), EC 1.8.4.8
   3'-Phosphoadenylyl sulfate + Reduced thioredoxin -> 2 H+ + Adenosine 3',5'-bisphosphate + Sulfite + Oxidized thioredoxin  (cytosol)
   Genes: k141_22_8 or k141_60_310 or k141_64_12 or k141_70_124 or k141_97_15 or (k141_60_310 and k141_70_124) or (k141_70_124 and k141_97_15)

14. 3',5'-bisphosphate nucleotidase, EC 3.1.3.7, 3.1.3.97
   H2O + Adenosine 3',5'-bisphosphate -> AMP + Phosphate  (cytosol)
   Genes: k141_70_112 or k141_86_33

15. Sulfite reductase (NADPH2), EC 1.8.1.2
   5 H+ + 3 NADPH + Sulfite -> 3 H2O + Hydrogen sulfide + 3 NADP+  (cytosol)
   Genes: k141_70_125 or k141_70_126 or (k141_70_125 and k141_70_126)

16. Phosphoadenylyl-sulfate reductase (glutaredoxin), EC 1.8.4.8
   Glutaredoxin (reduced) + 3'-Phosphoadenylyl sulfate -> Glutaredoxin (oxidized) + 2 H+ + Adenosine 3',5'-bisphosphate + Sulfite  (cytosol)
   Genes: k141_111_115 or k141_117_26 or k141_70_124 or k141_95_72 or (k141_111_115 and k141_70_124) or (k141_117_26 and k141_70_124) or (k141_40_443 and k141_70_124) or (k141_70_124 and k141_95_72)

17. Serine O-acetyltransferase, EC 2.3.1.30
   Acetyl-CoA + L-Serine <-> O-Acetyl-L-serine + CoA  (cytosol)
   Genes: k141_95_69

18. Cysteine synthase  Thiosulfate, EC 2.5.1.47, 2.5.1.49, 4.2.99.8
   O-Acetyl-L-serine + Reduced thioredoxin + Thiosulfate -> Acetate + L-Cysteine + H+ + Sulfite + Oxidized thioredoxin  (cytosol)
   Genes: k141_60_166 or k141_60_172

19. O-acetyl-L-serine sulfhydrylase, EC 2.5.1.47
   O-Acetyl-L-serine + Thiosulfate -> Acetate + S-Sulfo-L-cysteine  (cytosol)
   Genes: k141_60_166 or k141_60_172 or k141_62_85

20. S-sulfo-L-cysteine sulfite lyase
   2 Reduced glutathione + S-Sulfo-L-cysteine -> L-Cysteine + Oxidized glutathione + H+ + Sulfite  (cytosol)